One subsystem of AGORA2 Shigella flexneri 2850 71, a genome-scale metabolic model of Shigella flexneri 2850 71, version 2.01: 13 reactions and 14 genes.

reaction | equation | compartment | EC | gene rule | PMID
5aizc decarboxylase | 5-amino-1-(5-phospho-D-ribosyl)imidazole-4-carboxylate + proton → 5-amino-1-(5-phospho-D-ribosyl)imidazole + Carbon dioxide | cytosol | 4.1.1.21 | (BE84_RS03625 and BE84_RS03630) or BE84_RS03630 or BE84_RS03625 | -
Adenosine Deaminase | Adenosine + Water + proton → Inosine + Ammonium | cytosol | 3.5.4.4 | BE84_RS09500 | -
Purine-Nucleoside Phosphorylase (Inosine) | Inosine + hydrogenphosphate ⇌ Hypoxanthine + alpha-D-Ribose 1-phosphate | cytosol | 2.4.2.1, 2.4.2.15 | BE84_RS00265 | -
Purine-Nucleoside Phosphorylase (Deoxyinosine) | Deoxyinosine + hydrogenphosphate ⇌ 2-Deoxy-D-ribose 1-phosphate + Hypoxanthine | cytosol | 2.4.2.1, 2.4.2.4 | BE84_RS00265 | -
Purine-Nucleoside Phosphorylase (Deoxyadenosine) | 2-deoxyadenosine + hydrogenphosphate ⇌ 2-Deoxy-D-ribose 1-phosphate + Adenine | cytosol | 2.4.2.1 | BE84_RS00265 | -
Purine-Nucleoside Phosphorylase (Deoxyguanosine) | Deoxyguanosine + hydrogenphosphate ⇌ 2-Deoxy-D-ribose 1-phosphate + Guanine | cytosol | 2.4.2.1, 2.4.2.4 | BE84_RS00265 | -
Guanine Deaminase | Guanine + Water + proton → Ammonium + Xanthine | cytosol | 3.5.4.3 | BE84_RS17005 | -
Xanthine phosphoribosyltransferase, reversible | Diphosphate + Xanthosine 5-phosphate ⇌ 5-Phospho-alpha-D-ribose 1-diphosphate + Xanthine | cytosol | 2.4.2.22, 2.4.2.8 | BE84_RS01045 or BE84_RS01675 | -
Xanthine:NAD+ Oxidoreductase | Water + Nicotinamide adenine dinucleotide + Xanthine → proton + Nicotinamide adenine dinucleotide - reduced + Urate | cytosol | 1.17.1.4 | BE84_RS16915 and BE84_RS16920 and BE84_RS16910 | -
Purine-Nucleoside Phosphorylase (Guanosine) | Guanosine + hydrogenphosphate ⇌ Guanine + alpha-D-Ribose 1-phosphate | cytosol | 2.4.2.1, 2.4.2.15 | BE84_RS00265 | -
adenosine hydrolase | Adenosine + Water → Adenine + D-ribose | cytosol | 3.2.2.8 | BE84_RS13120 or BE84_RS00515 | -
allantoinase | Allantoin + Water → allantoate + proton | cytosol | 3.5.2.5 | BE84_RS03665 | -
5-Nucleotidase (IMP) | Water + IMP → Inosine + hydrogenphosphate | cytosol | 3.1.3.5, 3.1.3.99 | BE84_RS03805 | -

Subsystem: Purine catabolism